AGORA2 Cutibacterium acnes HL007PA1: Transport, extracellular (part 2 of 3)
Organism: Cutibacterium acnes HL007PA1
462 reactions and 124 genes.

- L-cysteine [extracellular space] + H+ [extracellular space] <=> L-cysteine [cytosol] + H+ [cytosol]. L-cysteine reversible transport via proton symport, no gene assigned.
- Deaminated Amiodarone Glucuronide (M14) [extracellular space] => Deaminated Amiodarone Glucuronide (M14) [cytosol]. transport of D-Glucuronate Deaminated Amiodarone Glucuronide (M14), encoded by 765118.3.129_58.peg.
- Deaminated Amiodarone (M5) [cytosol] => Deaminated Amiodarone (M5) [extracellular space]. beta-glucuronidase reaction product export Deaminated Amiodarone (M5), no gene assigned.
- D-alanine [extracellular space] + H+ [extracellular space] <=> D-alanine [cytosol] + H+ [cytosol]. D-Alanine Transport via Proton Symport, encoded by (HMPREF9616_RS06835 or HMPREF9616_RS11135 or HMPREF9616_RS11140 or HMPREF9616_RS05020) or HMPREF9616_RS01240 or ((HMPREF9616_RS11140 or HMPREF9616_RS11135 or HMPREF9616_RS06835 or HMPREF9616_RS05020) and unknown gene). MetaNetX MNXR97135.
- Diclofenac Acyl Glucuronide [extracellular space] => Diclofenac Acyl Glucuronide [cytosol]. transport of D-Glucuronate Diclofenac Acyl Glucuronide, encoded by 765118.3.129_58.peg.
- Diclofenac [cytosol] => Diclofenac [extracellular space]. beta-glucuronidase reaction product export Diclofenac, no gene assigned.
- Di-N-Desethylamiodarone Glucuronide Conjugate (DDEA_Glc) [extracellular space] => Di-N-Desethylamiodarone Glucuronide Conjugate (DDEA_Glc) [cytosol]. transport of D-Glucuronate Di-N-Desethylamiodarone Glucuronide Conjugate (DDEA_Glc), encoded by 765118.3.129_58.peg.
- Di-N-Desethylamiodarone (DDEA) [cytosol] => Di-N-Desethylamiodarone (DDEA) [extracellular space]. beta-glucuronidase reaction product export Di-N-Desethylamiodarone (DDEA), no gene assigned.
- Desmethylastemozole Glucuronide [extracellular space] => Desmethylastemozole Glucuronide [cytosol]. transport of D-Glucuronate Desmethylastemozole Glucuronide, encoded by 765118.3.129_58.peg.
- Desmethylastemizole [cytosol] => Desmethylastemizole [extracellular space]. beta-glucuronidase reaction product export Desmethylastemizole, no gene assigned.
- ATP [cytosol] + Gemcitabine [extracellular space] + H2O [cytosol] => ADP [cytosol] + Gemcitabine [cytosol] + H+ [cytosol] + phosphate [cytosol]. Gemcitabine (2,2-difluorodeoxycytidine) Purine nucleoside ABC transporter, no gene assigned.
- 2,2-Difluorodeoxyuridine [cytosol] => 2,2-Difluorodeoxyuridine [extracellular space]. 2,2-Difluorodeoxyuridine export, no gene assigned.
- Digoxin 16-Glucuronide [extracellular space] => Digoxin 16-Glucuronide [cytosol]. transport of D-Glucuronate Digoxin 16-Glucuronide, encoded by 765118.3.129_58.peg.
- Digoxin [cytosol] => Digoxin [extracellular space]. beta-glucuronidase reaction product export Digoxin, no gene assigned.
- Deleobuvir Glucuronide [extracellular space] => Deleobuvir Glucuronide [cytosol]. transport of D-Glucuronate Deleobuvir Glucuronide, encoded by 765118.3.129_58.peg.
- Deleobuvir [cytosol] => Deleobuvir [extracellular space]. beta-glucuronidase reaction product export Deleobuvir, no gene assigned.
- 5-O-Desmethyl Donepezil [cytosol] => 5-O-Desmethyl Donepezil [extracellular space]. beta-glucuronidase reaction product export 5-O-Desmethyl Donepezil, no gene assigned.
- 6-O-Desmethyldonepezil [cytosol] => 6-O-Desmethyldonepezil [extracellular space]. beta-glucuronidase reaction product export 6-O-Desmethyldonepezil, no gene assigned.
- Donepezil Metabolite M11 [extracellular space] => Donepezil Metabolite M11 [cytosol]. transport of D-Glucuronate Donepezil Metabolite M11, encoded by 765118.3.129_58.peg.
- Donepezil Metabolite M12 [extracellular space] => Donepezil Metabolite M12 [cytosol]. transport of D-Glucuronate Donepezil Metabolite M12, encoded by 765118.3.129_58.peg.
- Donepezil Metabolite M13 [extracellular space] => Donepezil Metabolite M13 [cytosol]. transport of D-Glucuronate Donepezil Metabolite M13, encoded by 765118.3.129_58.peg.
- Donepezil Metabolite M14 [extracellular space] => Donepezil Metabolite M14 [cytosol]. transport of D-Glucuronate Donepezil Metabolite M14, encoded by 765118.3.129_58.peg.
- Donepezil Metabolite M9 [cytosol] => Donepezil Metabolite M9 [extracellular space]. beta-glucuronidase reaction product export Donepezil Metabolite M9, no gene assigned.
- Etravarine Dihydroxylated Glucuronide [extracellular space] => Etravarine Dihydroxylated Glucuronide [cytosol]. transport of D-Glucuronate Etravarine Dihydroxylated Glucuronide, encoded by 765118.3.129_58.peg.
- Etravarine Dihydroxylated (M4, M5, M6) [cytosol] => Etravarine Dihydroxylated (M4, M5, M6) [extracellular space]. beta-glucuronidase reaction product export Etravarine Dihydroxylated (M4  M5  M6), no gene assigned.
- Dihydroxyvoriconazole Glucuronide [extracellular space] => Dihydroxyvoriconazole Glucuronide [cytosol]. transport of D-Glucuronate Dihydroxyvoriconazole Glucuronide, encoded by 765118.3.129_58.peg.
- Dihydroxyvoriconazole [cytosol] => Dihydroxyvoriconazole [extracellular space]. beta-glucuronidase reaction product export Dihydroxyvoriconazole, no gene assigned.
- ATP [cytosol] + 2-deoxy-D-ribose [extracellular space] + H2O [cytosol] => ADP [cytosol] + 2-deoxy-D-ribose [cytosol] + H+ [cytosol] + phosphate [cytosol]. Deoxyribose transport via ABC system, encoded by HMPREF9616_RS10735 and HMPREF9616_RS10720 and HMPREF9616_RS10740 and HMPREF9616_RS10730. MetaNetX MNXR53371.
- H+ [extracellular space] + D-serine [extracellular space] <=> H+ [cytosol] + D-serine [cytosol]. d_Serine transport via proton symport, encoded by HMPREF9616_RS05020 or HMPREF9616_RS11140 or HMPREF9616_RS11135 or HMPREF9616_RS06835. MetaNetX MNXR1803.
- Dextrorphan O-Glucuronide [extracellular space] => Dextrorphan O-Glucuronide [cytosol]. transport of D-Glucuronate Dextrorphan O-Glucuronide, encoded by 765118.3.129_58.peg.
- Dextrorphan [cytosol] => Dextrorphan [extracellular space]. beta-glucuronidase reaction product export Dextrorphan, no gene assigned.
- H+ [extracellular space] + D-lactate [extracellular space] <=> H+ [cytosol] + D-lactate [cytosol]. D-Lactate Transport via Proton Symport, no gene assigned. MetaNetX MNXR97838.
- Efavirenz Glucuronide [extracellular space] => Efavirenz Glucuronide [cytosol]. transport of D-Glucuronate Efavirenz Glucuronide, encoded by 765118.3.129_58.peg.
- Efavirenz [cytosol] => Efavirenz [extracellular space]. beta-glucuronidase reaction product export Efavirenz, no gene assigned.
- Eltrombopag Glucuronide (M2) [extracellular space] => Eltrombopag Glucuronide (M2) [cytosol]. transport of D-Glucuronate Eltrombopag Glucuronide (M2), encoded by 765118.3.129_58.peg.
- Eltrombopag M3 (Glucuronide Conjugate) [extracellular space] => Eltrombopag M3 (Glucuronide Conjugate) [cytosol]. transport of D-Glucuronate Eltrombopag M3 (Glucuronide Conjugate), encoded by 765118.3.129_58.peg.
- Eltrombopag M4 (Glucuronide Conjugate) [extracellular space] => Eltrombopag M4 (Glucuronide Conjugate) [cytosol]. transport of D-Glucuronate Eltrombopag M4 (Glucuronide Conjugate), encoded by 765118.3.129_58.peg.
- Eltrombopag [cytosol] => Eltrombopag [extracellular space]. beta-glucuronidase reaction product export Eltrombopag, no gene assigned.
- Estradiol c [cytosol] => Estradiol c [extracellular space]. beta-glucuronidase reaction product export estradiol, no gene assigned.
- 17beta-estradiol 3-glucosiduronic acid [extracellular space] => 17beta-estradiol 3-glucosiduronic acid [cytosol]. Transport of estradiol-17-glucuronide, encoded by 765118.3.129_58.peg.
- Estriol c [cytosol] => Estriol c [extracellular space]. beta-glucuronidase reaction product export estriol, no gene assigned.
- Estrone cytosol [cytosol] => Estrone cytosol [extracellular space]. beta-glucuronidase reaction product export estrone, no gene assigned.
- estrone 3-glucosiduronic acid [extracellular space] => estrone 3-glucosiduronic acid [cytosol]. Transport of Estrone-3-glucuronide, encoded by 765118.3.129_58.peg.
- Ezetimibe Glucuronide [extracellular space] => Ezetimibe Glucuronide [cytosol]. transport of D-Glucuronate Ezetimibe Glucuronide, encoded by 765118.3.129_58.peg.
- Ezetimibe [cytosol] => Ezetimibe [extracellular space]. beta-glucuronidase reaction product export Ezetimibe, no gene assigned.
- ATP [cytosol] + Fe2+ [extracellular space] + H2O [cytosol] => ADP [cytosol] + Fe2+ [cytosol] + H+ [cytosol] + phosphate [cytosol]. iron (II) transport via ABC system, encoded by HMPREF9616_RS00170. MetaNetX MNXR2211.
- ATP [cytosol] + Fe3+ [extracellular space] + H2O [cytosol] => ADP [cytosol] + Fe3+ [cytosol] + H+ [cytosol] + phosphate [cytosol]. iron (III) transport via ABC system (EC 3.6.3.30), no gene assigned. MetaNetX MNXR2227.
- ATP [cytosol] + 2 Citrate [extracellular space] + Fe3+ [extracellular space] + H2O [cytosol] => ADP [cytosol] + 2 Citrate [cytosol] + Fe3+ [cytosol] + H+ [cytosol] + phosphate [cytosol]. iron (III) dicitrate transport via ABC system, encoded by HMPREF9616_RS04500 or HMPREF9616_RS01195. MetaNetX MNXR2236.
- Formate [extracellular space] <=> Formate [cytosol]. formate transport via diffusion, no gene assigned.
- D-Fructose [extracellular space] + Phosphoenolpyruvate [cytosol] => D-Fructose 1-phosphate [cytosol] + Pyruvate [cytosol]. D-fructose transport via PEP:Pyr PTS, encoded by HMPREF9616_RS08990 and HMPREF9616_RS10075 and HMPREF9616_RS10075 and (HMPREF9616_RS11360 or HMPREF9616_RS10075) and unknown gene. MetaNetX MNXR82881.
- fluvstatin-glucuronide [extracellular space] => fluvstatin-glucuronide [cytosol]. transport of D-Glucuronate fluvstatin-glucuronide, encoded by 765118.3.129_58.peg.
- des-isopropyl-dihydro-fluvastatin-tetranor-glucuronide [extracellular space] => des-isopropyl-dihydro-fluvastatin-tetranor-glucuronide [cytosol]. transport of D-Glucuronate des-isopropyl-dihydro-fluvastatin-tetranor-glucuronide, encoded by 765118.3.129_58.peg.
- des-isopropyl-dihydro-fluvastatin-tetranor [cytosol] => des-isopropyl-dihydro-fluvastatin-tetranor [extracellular space]. beta-glucuronidase reaction product export des-isopropyl-dihydro-fluvastatin-tetranor, no gene assigned.
- fluvastatin [cytosol] => fluvastatin [extracellular space]. beta-glucuronidase reaction product export fluvastatin, no gene assigned.
- galactitol [extracellular space] + Phosphoenolpyruvate [cytosol] => Galactitol 1-phosphate [cytosol] + Pyruvate [cytosol]. Galactitol transport via PEP:Pyr PTS, encoded by HMPREF9616_RS08990 and HMPREF9616_RS08920 and (HMPREF9616_RS08915 or HMPREF9616_RS08965) and (HMPREF9616_RS12220 or HMPREF9616_RS12215) and unknown gene. MetaNetX MNXR2532.
- ATP [cytosol] + D-Galactose [extracellular space] + H2O [cytosol] => ADP [cytosol] + D-Galactose [cytosol] + H+ [cytosol] + phosphate [cytosol]. D-galactose transport via ABC system (EC 3.6.3.17), no gene assigned. MetaNetX MNXR50923.
- D-Galactose [extracellular space] <=> D-Galactose [cytosol]. Galactose Transport (Uniport), no gene assigned. MetaNetX MNXR100025.
- D-Galactose [extracellular space] + 2 H+ [extracellular space] => D-Galactose [cytosol] + 2 H+ [cytosol]. D-Galactose Transport via Proton Symport, encoded by HMPREF9616_RS01825.
- D-Glucosamine [extracellular space] + Phosphoenolpyruvate [cytosol] => D-Glucosamine 6-phosphate [cytosol] + Pyruvate [cytosol]. D-glucosamine transport via PEP:Pyr PTS, encoded by HMPREF9616_RS08990 and unknown gene. MetaNetX MNXR2545.
- glycolaldehyde [extracellular space] <=> glycolaldehyde [cytosol]. Glycoaldehydye reversible transport, no gene assigned. MetaNetX MNXR2566.
- glucuronide-conjugate of 3-methoxy-acetaminophen [extracellular space] => glucuronide-conjugate of 3-methoxy-acetaminophen [cytosol]. transport of D-Glucuronate glucuronide-conjugate of 3-methoxy-acetaminophen, encoded by 765118.3.129_58.peg.
- D-glucuronate [extracellular space] + H+ [extracellular space] <=> D-glucuronate [cytosol] + H+ [cytosol]. glucuronate transport in via proton symport, no gene assigned. MetaNetX MNXR2684.
- D-glucose [extracellular space] + Phosphoenolpyruvate [cytosol] => D-Glucose 6-phosphate [cytosol] + Pyruvate [cytosol]. D-glucose transport via PEP:Pyr PTS, encoded by (unknown gene and HMPREF9616_RS09245 and unknown gene) or (HMPREF9616_RS09245 and HMPREF9616_RS08990 and unknown genes. MetaNetX MNXR93928.
- D-glucose [extracellular space] + H+ [extracellular space] => D-glucose [cytosol] + H+ [cytosol]. D-glucose transport in via proton symport, encoded by HMPREF9616_RS01825. MetaNetX MNXR93933.
- Galantamine Glucuronide [extracellular space] => Galantamine Glucuronide [cytosol]. transport of D-Glucuronate Galantamine Glucuronide, encoded by 765118.3.129_58.peg.
- Galantamine [cytosol] => Galantamine [extracellular space]. beta-glucuronidase reaction product export Galantamine, no gene assigned.
- ATP [cytosol] + Glycyl-L-asparagine [extracellular space] + H2O [cytosol] => ADP [cytosol] + Glycyl-L-asparagine [cytosol] + H+ [cytosol] + phosphate [cytosol]. Glycyl-L-asparagine transport via ABC system, encoded by HMPREF9616_RS07055 or (HMPREF9616_RS01530 or HMPREF9616_RS07050) or HMPREF9616_RS06085 or HMPREF9616_RS07035. MetaNetX MNXR66738.
- ATP [cytosol] + Glycyl-L-aspartate [extracellular space] + H2O [cytosol] => ADP [cytosol] + Glycyl-L-aspartate [cytosol] + H+ [cytosol] + phosphate [cytosol]. Glycyl-L-aspartate transport via ABC system, encoded by HMPREF9616_RS07055 or (HMPREF9616_RS07050 or HMPREF9616_RS01530) or HMPREF9616_RS06085 or HMPREF9616_RS07035. MetaNetX MNXR66732.
- ATP [cytosol] + glycine betaine [extracellular space] + H2O [cytosol] => ADP [cytosol] + glycine betaine [cytosol] + H+ [cytosol] + phosphate [cytosol]. Glycine betaine transport via ABC system, encoded by (HMPREF9616_RS06160 or HMPREF9616_RS08750) or HMPREF9616_RS08765 or HMPREF9616_RS08760. MetaNetX MNXR2744.
- ATP [cytosol] + Glycerol 3-phosphate [extracellular space] + H2O [cytosol] => ADP [cytosol] + Glycerol 3-phosphate [cytosol] + H+ [cytosol] + phosphate [cytosol]. sn-Glycerol 3-phosphate transport via ABC system (EC 3.6.3.20), encoded by HMPREF9616_RS08805. MetaNetX MNXR2750.
- ATP [cytosol] + Gly-Cys [extracellular space] + H2O [cytosol] => ADP [cytosol] + Gly-Cys [cytosol] + H+ [cytosol] + phosphate [cytosol]. Gly-Cys ABC transporter, encoded by HMPREF9616_RS07055 or (HMPREF9616_RS01530 or HMPREF9616_RS07050) or HMPREF9616_RS06085 or HMPREF9616_RS07035. MetaNetX MNXR29608.
- Glycerol [cytosol] <=> Glycerol [extracellular space]. Glycerol Transport via Channel, encoded by HMPREF9616_RS11035. MetaNetX MNXR100343.
- ATP [cytosol] + Glycyl-L-glutamine [extracellular space] + H2O [cytosol] => ADP [cytosol] + Glycyl-L-glutamine [cytosol] + H+ [cytosol] + phosphate [cytosol]. Glycyl-L-glutamine transport via ABC system, encoded by HMPREF9616_RS07055 or (HMPREF9616_RS07050 or HMPREF9616_RS01530) or HMPREF9616_RS06085 or HMPREF9616_RS07035. MetaNetX MNXR66739.
- ATP [cytosol] + Glycyl-L-glutamate [extracellular space] + H2O [cytosol] => ADP [cytosol] + Glycyl-L-glutamate [cytosol] + H+ [cytosol] + phosphate [cytosol]. Glycyl-L-glutamate transport via ABC system, encoded by HMPREF9616_RS07055 or (HMPREF9616_RS07050 or HMPREF9616_RS01530) or HMPREF9616_RS06085 or HMPREF9616_RS07035. MetaNetX MNXR66729.
- Glycylleucine [extracellular space] + H+ [extracellular space] => Glycylleucine [cytosol] + H+ [cytosol]. Transport of Glycylleucine by the Apical Pept1 Amino Acid Transporters, encoded by HMPREF9616_RS07055 or (HMPREF9616_RS07050 or HMPREF9616_RS01530) or HMPREF9616_RS06085 or HMPREF9616_RS07035. MetaNetX MNXR100350.
- ATP [cytosol] + Glycyl-L-methionine [extracellular space] + H2O [cytosol] => ADP [cytosol] + Glycyl-L-methionine [cytosol] + H+ [cytosol] + phosphate [cytosol]. Glycyl-L-methionine transport via ABC system, encoded by HMPREF9616_RS07055 or (HMPREF9616_RS01530 or HMPREF9616_RS07050) or HMPREF9616_RS06085 or HMPREF9616_RS07035. MetaNetX MNXR66730.
- ATP [cytosol] + Glycylphenylalanine [extracellular space] + H2O [cytosol] => ADP [cytosol] + Glycylphenylalanine [cytosol] + H+ [cytosol] + phosphate [cytosol]. Glycyl-L-phenylalanine transport via ABC system, encoded by HMPREF9616_RS07055 or (HMPREF9616_RS01530 or HMPREF9616_RS07050) or HMPREF9616_RS06085 or HMPREF9616_RS07035. MetaNetX MNXR29610.
- ATP [cytosol] + Glycylproline [extracellular space] + H2O [cytosol] => ADP [cytosol] + Glycylproline [cytosol] + H+ [cytosol] + phosphate [cytosol]. Glycyl-L-proline transport via ABC system, encoded by HMPREF9616_RS07055 or (HMPREF9616_RS07050 or HMPREF9616_RS01530) or HMPREF9616_RS06085 or HMPREF9616_RS07035. MetaNetX MNXR27780.
- ATP [cytosol] + Glycyl-L-tyrosine [extracellular space] + H2O [cytosol] => ADP [cytosol] + Glycyl-L-tyrosine [cytosol] + H+ [cytosol] + phosphate [cytosol]. Glycyl-L-tyrosine transport via ABC system, encoded by HMPREF9616_RS07055 or (HMPREF9616_RS01530 or HMPREF9616_RS07050) or HMPREF9616_RS06085 or HMPREF9616_RS07035. MetaNetX MNXR29611.
- Glycine [extracellular space] + H+ [extracellular space] <=> Glycine [cytosol] + H+ [cytosol]. Glycine Reversible Transport via Proton Symport, encoded by 765118.3.1011_7.peg or 765118.3.1391_7.peg or 765118.3.80_7.peg or 765118.3.81_7.peg. MetaNetX MNXR100368.
- Gemfibrozil 1-O-Beta-Glucuronide [extracellular space] => Gemfibrozil 1-O-Beta-Glucuronide [cytosol]. transport of D-Glucuronate Gemfibrozil 1-O-Beta-Glucuronide, encoded by 765118.3.129_58.peg.
- M3 Glucuronide [extracellular space] => M3 Glucuronide [cytosol]. transport of D-Glucuronate M3 Glucuronide, encoded by 765118.3.129_58.peg.
- Gemfibrozil M3 (Benzoic Acid Metabolite) [cytosol] => Gemfibrozil M3 (Benzoic Acid Metabolite) [extracellular space]. beta-glucuronidase reaction product export Gemfibrozil M3 (Benzoic Acid Metabolite), no gene assigned.
- M2 Glucuronide [extracellular space] => M2 Glucuronide [cytosol]. transport of D-Glucuronate M2 Glucuronide, encoded by 765118.3.129_58.peg.
- Gemfibrozil M2 (Benzyl Alcohol Metabolite) [cytosol] => Gemfibrozil M2 (Benzyl Alcohol Metabolite) [extracellular space]. beta-glucuronidase reaction product export Gemfibrozil M2 (Benzyl Alcohol Metabolite), no gene assigned.
- M1 Glucuronide [extracellular space] => M1 Glucuronide [cytosol]. transport of D-Glucuronate M1 Glucuronide, encoded by 765118.3.129_58.peg.
- Gemfibrozil M1 (4-Ring Hydroxylated Metabolite) [cytosol] => Gemfibrozil M1 (4-Ring Hydroxylated Metabolite) [extracellular space]. beta-glucuronidase reaction product export Gemfibrozil M1 (4-Ring Hydroxylated Metabolite), no gene assigned.
- Gemfibrozil [cytosol] => Gemfibrozil [extracellular space]. beta-glucuronidase reaction product export Gemfibrozil, no gene assigned.
- glucuronide-thiomethyl-acetaminophen conjugate [extracellular space] => glucuronide-thiomethyl-acetaminophen conjugate [cytosol]. transport of D-Glucuronate glucuronide-thiomethyl-acetaminophen conjugate, encoded by 765118.3.129_58.peg.
- H2O [extracellular space] <=> H2O [cytosol]. H2O Transport via Diffusion, no gene assigned. MetaNetX MNXR98641.
- ATP [cytosol] + H2O [cytosol] + Protoheme [extracellular space] => ADP [cytosol] + H+ [cytosol] + Protoheme [cytosol] + phosphate [cytosol]. Heme transport via ABC system (EC 3.6.3.41), no gene assigned. MetaNetX MNXR76153.
- ATP [cytosol] + H2O [cytosol] + Hg2+ [cytosol] => ADP [cytosol] + H+ [cytosol] + Hg2+ [extracellular space] + phosphate [cytosol]. Mercury (Hg+2) ABC transporter, encoded by HMPREF9616_RS11315 or HMPREF9616_RS04330. MetaNetX MNXR2956.
- 4-Amino-5-hydroxymethyl-2-methylpyrimidine [extracellular space] + ATP [cytosol] + H2O [cytosol] => 4-Amino-5-hydroxymethyl-2-methylpyrimidine [cytosol] + ADP [cytosol] + H+ [cytosol] + phosphate [cytosol]. Hydroxymethylpyrimidine transport via ABC, encoded by 765118.3.350_29_28.peg or 765118.3.350_29_28.peg.
- Hesperetin 3,7-Diglucuronide [extracellular space] => Hesperetin 3,7-Diglucuronide [cytosol]. transport of D-Glucuronate Hesperetin 3 7-Diglucuronide, encoded by 765118.3.129_58.peg.
- Hesperetin 3-O-Glucuronide 7-Sulfate [extracellular space] => Hesperetin 3-O-Glucuronide 7-Sulfate [cytosol]. transport of D-Glucuronate Hesperetin 3-O-Glucuronide 7-Sulfate, encoded by 765118.3.129_58.peg.
- Hesperetin 3-O-Sulfate [cytosol] => Hesperetin 3-O-Sulfate [extracellular space]. beta-glucuronidase reaction product export Hesperetin 3-O-Sulfate, no gene assigned.
- Hesperetin 7-O-Glucuronide 3-Sulfate [extracellular space] => Hesperetin 7-O-Glucuronide 3-Sulfate [cytosol]. transport of D-Glucuronate Hesperetin 7-O-Glucuronide 3-Sulfate, encoded by 765118.3.129_58.peg.
- Hesperetin 7-O-Sulfate [cytosol] => Hesperetin 7-O-Sulfate [extracellular space]. beta-glucuronidase reaction product export Hesperetin 7-O-Sulfate, no gene assigned.
- Hesperetin [cytosol] => Hesperetin [extracellular space]. beta-glucuronidase reaction product export Hesperetin, no gene assigned.
- Hypoxanthine [extracellular space] <=> Hypoxanthine [cytosol]. Hypoxanthine Transport, encoded by HMPREF9616_RS08410. MetaNetX MNXR100749.
- ibuprofen acyl glucuronide [extracellular space] => ibuprofen acyl glucuronide [cytosol]. transport of D-Glucuronate ibuprofen acyl glucuronide, encoded by 765118.3.129_58.peg.
- ibuprofen-S [cytosol] => ibuprofen-S [extracellular space]. beta-glucuronidase reaction product export ibuprofen-S, no gene assigned.
- H+ [extracellular space] + L-isoleucine [extracellular space] <=> H+ [cytosol] + L-isoleucine [cytosol]. L-isoleucine reversible transport via proton symport, encoded by HMPREF9616_RS07860. MetaNetX MNXR3095.
- L-isoleucine [extracellular space] + Sodium [extracellular space] => L-isoleucine [cytosol] + Sodium [cytosol]. Transport of L-Isoleucine  via Sodium Symport, encoded by 765118.3.794_27.peg. MetaNetX MNXR100823.
- Indomethacin Glucuronide [extracellular space] => Indomethacin Glucuronide [cytosol]. transport of D-Glucuronate Indomethacin Glucuronide, encoded by 765118.3.129_58.peg.
- Indomethacin [cytosol] => Indomethacin [extracellular space]. beta-glucuronidase reaction product export Indomethacin, no gene assigned.
- H+ [extracellular space] + Indole [extracellular space] <=> H+ [cytosol] + Indole [cytosol]. Indole transport via proton symport, reversible, no gene assigned. MetaNetX MNXR3104.
- H+ [extracellular space] + myo-inositol [extracellular space] <=> H+ [cytosol] + myo-inositol [cytosol]. Transport of Inositol via Proton Symport (EC 2.6.1.42), encoded by HMPREF9616_RS08480. MetaNetX MNXR3112.
- Indanyl Glucuronide M1 [extracellular space] => Indanyl Glucuronide M1 [cytosol]. transport of D-Glucuronate Indanyl Glucuronide M1, encoded by 765118.3.129_58.peg.
- Indinavir [cytosol] => Indinavir [extracellular space]. beta-glucuronidase reaction product export Indinavir, no gene assigned.
- Isosorbide 5-Mononitrate 2-Beta-D-Glucuronide [extracellular space] => Isosorbide 5-Mononitrate 2-Beta-D-Glucuronide [cytosol]. transport of D-Glucuronate Isosorbide 5-Mononitrate 2-Beta-D-Glucuronide, encoded by 765118.3.129_58.peg.
- Isosorbide 5-Mononitrate [cytosol] => Isosorbide 5-Mononitrate [extracellular space]. beta-glucuronidase reaction product export Isosorbide 5-Mononitrate, no gene assigned.
- Ketoprofen Glucuronide [extracellular space] => Ketoprofen Glucuronide [cytosol]. transport of D-Glucuronate Ketoprofen Glucuronide, encoded by 765118.3.129_58.peg.
- Ketoprofen (2-(3-Benzoylphenyl)Propionic Acid) [cytosol] => Ketoprofen (2-(3-Benzoylphenyl)Propionic Acid) [extracellular space]. beta-glucuronidase reaction product export Ketoprofen (2-(3-Benzoylphenyl)Propionic Acid), no gene assigned.
- H+ [extracellular space] + Lactulose [extracellular space] <=> H+ [cytosol] + Lactulose [cytosol]. Lactulose transport via proton symport, no gene assigned.
- H+ [extracellular space] + L-leucine [extracellular space] <=> H+ [cytosol] + L-leucine [cytosol]. L-leucine reversible transport via proton symport, encoded by HMPREF9616_RS07860. MetaNetX MNXR3223.
- L-leucine [extracellular space] + Sodium [extracellular space] => L-leucine [cytosol] + Sodium [cytosol]. Transport of L-Leucine via Sodium Symport, encoded by 765118.3.794_27.peg. MetaNetX MNXR101056.
- Losartan-E3174/ losartan-M6 [cytosol] => Losartan-E3174/ losartan-M6 [extracellular space]. beta-glucuronidase reaction product export Losartan-E3174/ losartan-M6, no gene assigned.
- Losartan-N1-glucuronide [extracellular space] => Losartan-N1-glucuronide [cytosol]. transport of D-Glucuronate Losartan-N1-glucuronide, encoded by 765118.3.129_58.peg.
- Losartan-M4 (glucuronide derivative) [extracellular space] => Losartan-M4 (glucuronide derivative) [cytosol]. transport of D-Glucuronate Losartan-M4 (glucuronide derivative), encoded by 765118.3.129_58.peg.
- Losartan-N2-glucuronide / Losartan-M7 [extracellular space] => Losartan-N2-glucuronide / Losartan-M7 [cytosol]. transport of D-Glucuronate Losartan-N2-glucuronide / Losartan-M7, encoded by 765118.3.129_58.peg.
- Losartan [cytosol] => Losartan [extracellular space]. beta-glucuronidase reaction product export Losartan, no gene assigned.
- H+ [extracellular space] + L-lactate [extracellular space] <=> H+ [cytosol] + L-lactate [cytosol]. L-Lactate Reversible Transport via Proton Symport, encoded by HMPREF9616_RS09855. MetaNetX MNXR101277.
- ATP [cytosol] + H2O [cytosol] + Maltohexaose [extracellular space] => ADP [cytosol] + H+ [cytosol] + Maltohexaose [cytosol] + phosphate [cytosol]. maltohexaose transport via ABC system, encoded by (HMPREF9616_RS06515 or HMPREF9616_RS05675) or (HMPREF9616_RS06520 or HMPREF9616_RS05665 or HMPREF9616_RS08780 or HMPREF9616_RS05670) or (HMPREF9616_RS06510 or HMPREF9616_RS05680). MetaNetX MNXR55687.
- ATP [cytosol] + H2O [cytosol] + maltotriose [extracellular space] => ADP [cytosol] + H+ [cytosol] + maltotriose [cytosol] + phosphate [cytosol]. Maltotriose transport via ABC system (EC 3.6.3), encoded by (HMPREF9616_RS06510 or HMPREF9616_RS05680) and (HMPREF9616_RS06520 or HMPREF9616_RS05665 or HMPREF9616_RS08780 or HMPREF9616_RS05670) and (HMPREF9616_RS06515 or HMPREF9616_RS05675) and unknown gene. MetaNetX MNXR55689.
- ATP [cytosol] + H2O [cytosol] + Maltose [extracellular space] => ADP [cytosol] + H+ [cytosol] + Maltose [cytosol] + phosphate [cytosol]. maltose transport via ABC system (EC 3.6.3.19), encoded by (HMPREF9616_RS06515 or HMPREF9616_RS05675) and (HMPREF9616_RS05670 or HMPREF9616_RS08780 or HMPREF9616_RS05665 or HMPREF9616_RS06520) and (HMPREF9616_RS06510 or HMPREF9616_RS05680). MetaNetX MNXR3403.
- Maltose [extracellular space] + Phosphoenolpyruvate [cytosol] => Maltose 6-phosphate [cytosol] + Pyruvate [cytosol]. maltose transport via PEP:Pyr PTS, encoded by unknown genes and HMPREF9616_RS08990. MetaNetX MNXR3404.
- ATP [cytosol] + H2O [cytosol] + D-Mannose [extracellular space] => ADP [cytosol] + H+ [cytosol] + D-Mannose [cytosol] + phosphate [cytosol]. mannose transport via ABC transporter, no gene assigned.
- D-Mannose [extracellular space] + Phosphoenolpyruvate [cytosol] => D-Mannose 6-phosphate [cytosol] + Pyruvate [cytosol]. D-mannose transport via PEP:Pyr PTS, encoded by HMPREF9616_RS11355 and unknown gene and HMPREF9616_RS08990 and HMPREF9616_RS11355 and HMPREF9616_RS11355. MetaNetX MNXR3429.
- Midazolam-Glucuronide [extracellular space] => Midazolam-Glucuronide [cytosol]. transport of D-Glucuronate Midazolam-glucuronide, encoded by 765118.3.129_58.peg.
- Midazolam Glucuronide [extracellular space] => Midazolam Glucuronide [cytosol]. transport of D-Glucuronate Midazolam Glucuronide, encoded by 765118.3.129_58.peg.
- Midazolam [cytosol] => Midazolam [extracellular space]. beta-glucuronidase reaction product export Midazolam, no gene assigned.
- ATP [cytosol] + H2O [cytosol] + L-methionyl-L-alanine [extracellular space] => ADP [cytosol] + H+ [cytosol] + L-methionyl-L-alanine [cytosol] + phosphate [cytosol]. L-methionyl-L-alanine transport via ABC system, encoded by HMPREF9616_RS07055 or (HMPREF9616_RS07050 or HMPREF9616_RS01530) or HMPREF9616_RS06085 or HMPREF9616_RS07035. MetaNetX MNXR79907.
- ATP [cytosol] + H2O [cytosol] + D-Methionine [extracellular space] => ADP [cytosol] + H+ [cytosol] + D-Methionine [cytosol] + phosphate [cytosol]. D-methionine transport via ABC system, encoded by unknown gene and HMPREF9616_RS01290 and (HMPREF9616_RS01300 or WP_002515988.1). MetaNetX MNXR3489.
- ATP [cytosol] + H2O [cytosol] + L-Methionine Sulfoxide [extracellular space] => ADP [cytosol] + H+ [cytosol] + L-Methionine Sulfoxide [cytosol] + phosphate [cytosol]. L-methionine S-oxide transport via ABC system, encoded by HMPREF9616_RS01290 and unknown gene and (WP_002515988.1 or HMPREF9616_RS01300). MetaNetX MNXR3496.
- ATP [cytosol] + H2O [cytosol] + L-methionine-R-sulfoxide [extracellular space] => ADP [cytosol] + H+ [cytosol] + L-methionine-R-sulfoxide [cytosol] + phosphate [cytosol]. L-methionine R-oxide transport via ABC system, encoded by (HMPREF9616_RS01300 or WP_002515988.1) and unknown gene and HMPREF9616_RS01290. MetaNetX MNXR27805.
- ATP [cytosol] + H2O [cytosol] + L-methionine [extracellular space] => ADP [cytosol] + H+ [cytosol] + L-methionine [cytosol] + phosphate [cytosol]. L-methionine transport via ABC system, encoded by 765118.3.2186_25.peg or 765118.3.2187_23.peg or 765118.3.2188_24.peg. MetaNetX MNXR3503.
- Misonidazole Glucuronide [extracellular space] => Misonidazole Glucuronide [cytosol]. transport of D-Glucuronate Misonidazole Glucuronide, encoded by 765118.3.129_58.peg.
- Misonidazole [cytosol] => Misonidazole [extracellular space]. beta-glucuronidase reaction product export Misonidazole, no gene assigned.
- Menaquinone 8 [cytosol] <=> Menaquinone 8 [extracellular space]. Menaquinone Secretion/ Uptake (Menaquinone 8), no gene assigned.
- D-Mannitol [extracellular space] + Phosphoenolpyruvate [cytosol] => D-Mannitol 1-phosphate [cytosol] + Pyruvate [cytosol]. mannitol transport via PEP:Pyr PTS, encoded by unknown gene and HMPREF9616_RS08990 and (HMPREF9616_RS03280 or HMPREF9616_RS03285) and unknown gene and (HMPREF9616_RS03285 or HMPREF9616_RS03280). MetaNetX MNXR38088.
- H+ [extracellular space] + Mn2+ [extracellular space] => H+ [cytosol] + Mn2+ [cytosol]. manganese transport in via proton symport, encoded by HMPREF9616_RS07840. MetaNetX MNXR69476.
- Morphine 3-Glucuronide [extracellular space] => Morphine 3-Glucuronide [cytosol]. transport of D-Glucuronate Morphine 3-Glucuronide, encoded by 765118.3.129_58.peg.
- Morphine 6-Glucuronide [extracellular space] => Morphine 6-Glucuronide [cytosol]. transport of D-Glucuronate Morphine 6-Glucuronide, encoded by 765118.3.129_58.peg.
- Morphine [cytosol] => Morphine [extracellular space]. beta-glucuronidase reaction product export Morphine, no gene assigned.
- Metronidazole Beta-D-Glucuronide [extracellular space] => Metronidazole Beta-D-Glucuronide [cytosol]. transport of D-Glucuronate Metronidazole Beta-D-Glucuronide, encoded by 765118.3.129_58.peg.